A KEGG organism pathway
Organism: Desulfomicrobium sp. ZS1 (Prokaryotes > Bacteria > Thermodesulfobacteriota > Desulfomicrobium)
The steps and any description are KEGG's general ones. This genome's genes are matched to them by orthology.

[Reaction sequence 1]
Step 1: Pyruvate => (S)-2-Acetolactate. (S)-2-Acetolactate + CO2 <=> 2 Pyruvate (R00226, EC 2.2.1.6). Catalysed by acetolactate synthase I/II/III large subunit: ilvB (NLA06_05700), ilvB (NLA06_10890); acetolactate synthase I/III small subunit: ilvN (NLA06_05705), ilvN (NLA06_10885), ilvN (NLA06_13355).
Step 2: (S)-2-Acetolactate <=> 3-Hydroxy-3-methyl-2-oxobutanoic acid (R05071, EC 1.1.1.86). Catalysed by ketol-acid reductoisomerase: ilvC (NLA06_10880).
Step 3: 3-Hydroxy-3-methyl-2-oxobutanoic acid => (R)-2,3-Dihydroxy-3-methylbutanoate. (R)-2,3-Dihydroxy-3-methylbutanoate + NADP+ <=> 3-Hydroxy-3-methyl-2-oxobutanoic acid + NADPH + H+ (R04440, EC 1.1.1.86). Catalysed by ketol-acid reductoisomerase: ilvC.
  Alternative to steps 2-3: (S)-2-Acetolactate => (R)-2,3-Dihydroxy-3-methylbutanoate. (R)-2,3-Dihydroxy-3-methylbutanoate + NADP+ <=> (S)-2-Acetolactate + NADPH + H+ (R04439, EC 1.1.1.86). Catalysed by ketol-acid reductoisomerase: ilvC.
Step 4: (R)-2,3-Dihydroxy-3-methylbutanoate => 3-Methyl-2-oxobutanoic acid. (R)-2,3-Dihydroxy-3-methylbutanoate <=> 3-Methyl-2-oxobutanoic acid + H2O (R04441, EC 4.2.1.9). Catalysed by dihydroxy-acid dehydratase: ilvD (NLA06_15490).
Step 5: 3-Methyl-2-oxobutanoic acid <=> L-Valine. L-Valine + 2-Oxoglutarate <=> 3-Methyl-2-oxobutanoic acid + L-Glutamate (R01214, EC 2.6.1.42). Catalysed by branched-chain amino acid aminotransferase: NLA06_08805, NLA06_11980, NLA06_12030.
Step 6: New starting compound: 2-Oxobutanoate => (S)-2-Aceto-2-hydroxybutanoate. Pyruvate + 2-Oxobutanoate <=> (S)-2-Aceto-2-hydroxybutanoate + CO2 (R08648, EC 2.2.1.6). Catalysed by acetolactate synthase I/II/III large subunit: ilvB; acetolactate synthase I/III small subunit: ilvN.
Step 7: (S)-2-Aceto-2-hydroxybutanoate <=> (R)-3-Hydroxy-3-methyl-2-oxopentanoate (R05069, EC 1.1.1.86). Catalysed by ketol-acid reductoisomerase: ilvC.
Step 8: (R)-3-Hydroxy-3-methyl-2-oxopentanoate => (R)-2,3-Dihydroxy-3-methylpentanoate. (R)-2,3-Dihydroxy-3-methylpentanoate + NADP+ <=> (R)-3-Hydroxy-3-methyl-2-oxopentanoate + NADPH + H+ (R05068, EC 1.1.1.86). Catalysed by ketol-acid reductoisomerase: ilvC.
Step 9: (R)-2,3-Dihydroxy-3-methylpentanoate => (S)-3-Methyl-2-oxopentanoic acid. (R)-2,3-Dihydroxy-3-methylpentanoate <=> (S)-3-Methyl-2-oxopentanoic acid + H2O (R05070, EC 4.2.1.9). Catalysed by dihydroxy-acid dehydratase: ilvD.
Step 10: (S)-3-Methyl-2-oxopentanoic acid <=> L-Isoleucine. L-Isoleucine + 2-Oxoglutarate <=> (S)-3-Methyl-2-oxopentanoic acid + L-Glutamate (R02199, EC 2.6.1.42). Catalysed by branched-chain amino acid aminotransferase: NLA06_08805, NLA06_11980, NLA06_12030.

[Reaction sequence 2]
Step 1: Oxaloacetate + Acetyl-CoA => Citrate. Citrate + CoA <=> Acetyl-CoA + H2O + Oxaloacetate (R00351, EC 2.3.3.1). Catalysed by citrate synthase: NLA06_06385.
Step 2: Citrate => Isocitrate. Citrate <=> cis-Aconitate + H2O (R01325, EC 4.2.1.3). Catalysed by aconitate hydratase: NLA06_15955. Then: Isocitrate <=> cis-Aconitate + H2O (R01900, EC 4.2.1.3). Catalysed by aconitate hydratase: NLA06_15955. Alternatively: Citrate <=> Isocitrate (R01324, EC 4.2.1.3). Catalysed by aconitate hydratase: NLA06_15955.
Step 3: Isocitrate => 2-Oxoglutarate. Isocitrate + NADP+ <=> Oxalosuccinate + NADPH + H+ (R01899, EC 1.1.1.42). Catalysed by isocitrate dehydrogenase: icd (NLA06_09995). Then: Oxalosuccinate <=> 2-Oxoglutarate + CO2 (R00268, EC 1.1.1.42). Catalysed by isocitrate dehydrogenase: icd. Alternatively: Isocitrate + NADP+ <=> 2-Oxoglutarate + CO2 + NADPH + H+ (R00267, EC 1.1.1.42). Catalysed by isocitrate dehydrogenase: icd.

[Reaction sequence 3]
Step 1: L-Glutamate => N-Acetyl-L-glutamate. Acetyl-CoA + L-Glutamate <=> CoA + N-Acetyl-L-glutamate (R00259, EC 2.3.1.1). Catalysed by amino-acid N-acetyltransferase: NLA06_09315; glutamate N-acetyltransferase / amino-acid N-acetyltransferase: argJ (NLA06_15930); N-acetylglutamate synthase: NLA06_04555.
Step 2: N-Acetyl-L-glutamate => N-Acetyl-L-glutamate 5-phosphate. ATP + N-Acetyl-L-glutamate <=> ADP + N-Acetyl-L-glutamate 5-phosphate (R02649, EC 2.7.2.8). Catalysed by acetylglutamate kinase: argB (NLA06_07750).
Step 3: N-Acetyl-L-glutamate 5-phosphate => N-Acetyl-L-glutamate 5-semialdehyde. N-Acetyl-L-glutamate 5-semialdehyde + Orthophosphate + NADP+ <=> N-Acetyl-L-glutamate 5-phosphate + NADPH + H+ (R03443, EC 1.2.1.38). Catalysed by N-acetyl-gamma-glutamyl-phosphate reductase: argC (NLA06_15570).
Step 4: N-Acetyl-L-glutamate 5-semialdehyde => N-Acetylornithine. N-Acetylornithine + 2-Oxoglutarate <=> N-Acetyl-L-glutamate 5-semialdehyde + L-Glutamate (R02283, EC 2.6.1.11). Catalysed by acetylornithine/N-succinyldiaminopimelate aminotransferase: NLA06_14320.
Step 5: N-Acetylornithine => L-Ornithine. N-Acetylornithine + L-Glutamate <=> L-Ornithine + N-Acetyl-L-glutamate (R02282, EC 2.3.1.35). Catalysed by glutamate N-acetyltransferase / amino-acid N-acetyltransferase: argJ.

[Reaction sequence 4]
Step 1: 3-Methyl-2-oxobutanoic acid + Acetyl-CoA => alpha-Isopropylmalate. alpha-Isopropylmalate + CoA <=> Acetyl-CoA + 3-Methyl-2-oxobutanoic acid + H2O (R01213, EC 2.3.3.13). Catalysed by 2-isopropylmalate synthase: cimA (NLA06_00795), NLA06_08740.
Step 2: alpha-Isopropylmalate => (2R,3S)-3-Isopropylmalate. alpha-Isopropylmalate <=> 2-Isopropylmaleate + H2O (R03968, EC 4.2.1.33). Catalysed by 3-isopropylmalate/(R)-2-methylmalate dehydratase large subunit: leuC (NLA06_08735); 3-isopropylmalate/(R)-2-methylmalate dehydratase small subunit: NLA06_08730. Then: (2R,3S)-3-Isopropylmalate <=> 2-Isopropylmaleate + H2O (R04001, EC 4.2.1.33). Catalysed by 3-isopropylmalate/(R)-2-methylmalate dehydratase large subunit: leuC; 3-isopropylmalate/(R)-2-methylmalate dehydratase small subunit: NLA06_08730.
Step 3: (2R,3S)-3-Isopropylmalate => 4-Methyl-2-oxopentanoate. (2R,3S)-3-Isopropylmalate + NAD+ <=> (2S)-2-Isopropyl-3-oxosuccinate + NADH + H+ (R04426, EC 1.1.1.85). Catalysed by 3-isopropylmalate dehydrogenase: leuB (NLA06_08725). Then: 4-Methyl-2-oxopentanoate + CO2 <=> (2S)-2-Isopropyl-3-oxosuccinate (R01652). Non-enzymatic.

[Reaction sequence 5 (genes listed for only part of it)]
Step 1: Pyruvate + Thiamin diphosphate => 2-(alpha-Hydroxyethyl)thiamine diphosphate. Pyruvate + Thiamin diphosphate <=> 2-(alpha-Hydroxyethyl)thiamine diphosphate + CO2 (R00014, EC 2.2.1.6). Catalysed by acetolactate synthase I/II/III large subunit: ilvB; acetolactate synthase I/III small subunit: ilvN.
Step 2: 2-(alpha-Hydroxyethyl)thiamine diphosphate + Enzyme N6-(lipoyl)lysine => [Dihydrolipoyllysine-residue acetyltransferase] S-acetyldihydrolipoyllysine + Thiamin diphosphate. Reaction R03270. No gene is listed for this step.
Step 3: [Dihydrolipoyllysine-residue acetyltransferase] S-acetyldihydrolipoyllysine => Acetyl-CoA + Enzyme N6-(dihydrolipoyl)lysine. Reaction R02569. No gene is listed for this step.
  Alternative to steps 1-3: Pyruvate => Acetyl-CoA. Pyruvate + CoA + NAD+ <=> Acetyl-CoA + CO2 + NADH + H+ (R00209, EC 1.2.1.104). Catalysed by dihydrolipoyl dehydrogenase: NLA06_02945, lpdA (NLA06_04400). Alternatively: 2 Reduced ferredoxin + Acetyl-CoA + CO2 + 2 H+ <=> 2 Oxidized ferredoxin + Pyruvate + CoA (R01196, EC 1.2.7.1, 1.2.7.11). Catalysed by 2-oxoglutarate/2-oxoacid ferredoxin oxidoreductase subunit alpha: NLA06_00445, NLA06_12005, NLA06_13530; 2-oxoglutarate/2-oxoacid ferredoxin oxidoreductase subunit beta: NLA06_00450, NLA06_12000, NLA06_13535; pyruvate-ferredoxin/flavodoxin oxidoreductase: nifJ (NLA06_08420). Alternatively: Pyruvate + CoA + Oxidized flavodoxin <=> Acetyl-CoA + CO2 + Reduced flavodoxin (R10866, EC 1.2.8.1). Catalysed by pyruvate-ferredoxin/flavodoxin oxidoreductase: nifJ.
Step 4: Enzyme N6-(dihydrolipoyl)lysine => Enzyme N6-(lipoyl)lysine. Enzyme N6-(dihydrolipoyl)lysine + NAD+ <=> Enzyme N6-(lipoyl)lysine + NADH + H+ (R07618, EC 1.8.1.4). Catalysed by dihydrolipoyl dehydrogenase: NLA06_02945, lpdA.

[Reaction sequence 6 (genes listed for only part of it)]
Step 1: Pyruvate => (R)-2-Methylmalate. Reaction R07399. No gene is listed for this step.
Step 2: (R)-2-Methylmalate => 2-Methylmaleate. (R)-2-Methylmalate <=> 2-Methylmaleate + H2O (R03896, EC 4.2.1.35). Catalysed by 3-isopropylmalate/(R)-2-methylmalate dehydratase large subunit: leuC; 3-isopropylmalate/(R)-2-methylmalate dehydratase small subunit: NLA06_08730.
Step 3: 2-Methylmaleate => D-erythro-3-Methylmalate. 2-Methylmaleate + H2O <=> D-erythro-3-Methylmalate (R03898, EC 4.2.1.35). Catalysed by 3-isopropylmalate/(R)-2-methylmalate dehydratase large subunit: leuC; 3-isopropylmalate/(R)-2-methylmalate dehydratase small subunit: NLA06_08730.
Step 4: D-erythro-3-Methylmalate => 2-Oxobutanoate. 2-Oxobutanoate + CO2 + NADH + H+ <=> D-erythro-3-Methylmalate + NAD+ (R00994, EC 1.1.1.85). Catalysed by 3-isopropylmalate dehydrogenase: leuB.

[Further reactions]
  L-Aspartate => 4-Phospho-L-aspartate. ATP + L-Aspartate <=> ADP + 4-Phospho-L-aspartate (R00480, EC 2.7.2.4). Catalysed by aspartate kinase: NLA06_03685, NLA06_06995.
  4-Phospho-L-aspartate => L-Aspartate 4-semialdehyde. L-Aspartate 4-semialdehyde + Orthophosphate + NADP+ <=> 4-Phospho-L-aspartate + NADPH + H+ (R02291, EC 1.2.1.11). Catalysed by aspartate-semialdehyde dehydrogenase: NLA06_08810.
  Links 2-Oxoglutarate + L-Phenylalanine and L-Glutamate + Phenylpyruvate. L-Phenylalanine + 2-Oxoglutarate <=> Phenylpyruvate + L-Glutamate (R00694, EC 2.6.1.1). Catalysed by aspartate aminotransferase: NLA06_14900; aspartate aminotransferase: NLA06_16405.
  Links 2-Oxoglutarate + L-Tyrosine and L-Glutamate + 3-(4-Hydroxyphenyl)pyruvate. L-Tyrosine + 2-Oxoglutarate <=> 3-(4-Hydroxyphenyl)pyruvate + L-Glutamate (R00734, EC 2.6.1.1). Catalysed by aspartate aminotransferase: NLA06_14900; aspartate aminotransferase: NLA06_16405.
  2-Oxoglutarate => Succinyl-CoA. 2 Reduced ferredoxin + Succinyl-CoA + CO2 + 2 H+ <=> 2 Oxidized ferredoxin + 2-Oxoglutarate + CoA (R01197, EC 1.2.7.11, 1.2.7.3). Catalysed by 2-oxoglutarate/2-oxoacid ferredoxin oxidoreductase subunit alpha: NLA06_00445, NLA06_12005, NLA06_13530; 2-oxoglutarate/2-oxoacid ferredoxin oxidoreductase subunit beta: NLA06_00450, NLA06_12000, NLA06_13535; 2-oxoglutarate ferredoxin oxidoreductase subunit delta: NLA06_00440, NLA06_13525; 2-oxoglutarate ferredoxin oxidoreductase subunit gamma: NLA06_00455, NLA06_13540.
  2-Oxoglutarate => Succinyl-CoA. 2-Oxoglutarate + CoA + NAD+ <=> Succinyl-CoA + CO2 + NADH + H+ (R08549, EC 1.2.1.105). Catalysed by dihydrolipoyl dehydrogenase: NLA06_02945, lpdA.
  2-Oxoadipate => Glutaryl-CoA. 2-Oxoadipate + CoA + NAD+ <=> Glutaryl-CoA + CO2 + NADH + H+ (R01933, EC 1.2.1.-). Catalysed by dihydrolipoyl dehydrogenase: NLA06_02945, lpdA.
  2-Oxoadipate <=> L-2-Aminoadipate. L-2-Aminoadipate + 2-Oxoglutarate <=> 2-Oxoadipate + L-Glutamate (R01939, EC 2.6.1.39). Catalysed by 2-aminoadipate transaminase: NLA06_15250.
  3-Methyl-2-oxobutanoic acid => 2-Methylpropanoyl-CoA. 3-Methyl-2-oxobutanoic acid + CoA + NAD+ <=> 2-Methylpropanoyl-CoA + CO2 + NADH + H+ (R01210, EC 1.2.1.25). Catalysed by dihydrolipoyl dehydrogenase: NLA06_02945, lpdA.
  2-Oxobutanoate <=> (S)-2-Aminobutanoate. (S)-2-Aminobutanoate + 2-Oxoglutarate <=> 2-Oxobutanoate + L-Glutamate (R10991, EC 2.6.1.42). Catalysed by branched-chain amino acid aminotransferase: NLA06_08805, NLA06_11980, NLA06_12030.
  (S)-3-Methyl-2-oxopentanoic acid => (S)-2-Methylbutanoyl-CoA. (S)-3-Methyl-2-oxopentanoic acid + CoA + NAD+ <=> (S)-2-Methylbutanoyl-CoA + CO2 + NADH + H+ (R03171, EC 1.2.1.25). Catalysed by dihydrolipoyl dehydrogenase: NLA06_02945, lpdA.
  Oxaloacetate <=> L-Aspartate. L-Aspartate + 2-Oxoglutarate <=> Oxaloacetate + L-Glutamate (R00355, EC 2.6.1.1). Catalysed by aspartate aminotransferase: NLA06_14900; aspartate aminotransferase: NLA06_16405.
  alpha-Isopropylmalate => (2R,3S)-3-Isopropylmalate. (2R,3S)-3-Isopropylmalate <=> alpha-Isopropylmalate (R10170, EC 4.2.1.33). Catalysed by 3-isopropylmalate/(R)-2-methylmalate dehydratase large subunit: leuC; 3-isopropylmalate/(R)-2-methylmalate dehydratase small subunit: NLA06_08730.
  (2R,3S)-3-Isopropylmalate => 4-Methyl-2-oxopentanoate. (2R,3S)-3-Isopropylmalate + NAD+ <=> 4-Methyl-2-oxopentanoate + CO2 + NADH + H+ (R10052, EC 1.1.1.85). Catalysed by 3-isopropylmalate dehydrogenase: leuB.
  4-Methyl-2-oxopentanoate <=> L-Leucine. L-Leucine + 2-Oxoglutarate <=> 4-Methyl-2-oxopentanoate + L-Glutamate (R01090, EC 2.6.1.42). Catalysed by branched-chain amino acid aminotransferase: NLA06_08805, NLA06_11980, NLA06_12030.
  4-Methyl-2-oxopentanoate => 3-Methylbutanoyl-CoA. 4-Methyl-2-oxopentanoate + CoA + NAD+ <=> 3-Methylbutanoyl-CoA + CO2 + NADH + H+ (R01651, EC 1.2.1.25). Catalysed by dihydrolipoyl dehydrogenase: NLA06_02945, lpdA.
  L-Alanine <=> Pyruvate. L-Alanine + Glyoxylate <=> Pyruvate + Glycine (R00369, EC 2.6.1.-). Catalysed by 2-aminoadipate transaminase: NLA06_15250.
  2-(2'-Methylthio)ethylmalic acid <=> 3-(2'-Methylthio)ethylmalic acid (R08620, EC 4.2.1.170). Catalysed by 3-isopropylmalate/(R)-2-methylmalate dehydratase large subunit: leuC.
  Links 2-Oxo-5-methylthiopentanoic acid and Homomethionine. 2-Oxo-5-methylthiopentanoic acid + L-Amino acid <=> Homomethionine + 2-Oxo acid (R08622, EC 2.6.1.-). Catalysed by branched-chain amino acid aminotransferase: NLA06_08805, NLA06_11980, NLA06_12030.
  2-(3'-Methylthio)propylmalic acid <=> 3-(3'-Methylthio)propylmalic acid (R08624, EC 4.2.1.170). Catalysed by 3-isopropylmalate/(R)-2-methylmalate dehydratase large subunit: leuC.
  Links 2-Oxo-6-methylthiohexanoic acid and Dihomomethionine. 2-Oxo-6-methylthiohexanoic acid + L-Amino acid <=> Dihomomethionine + 2-Oxo acid (R08626, EC 2.6.1.-). Catalysed by branched-chain amino acid aminotransferase: NLA06_08805, NLA06_11980, NLA06_12030.
  2-(4'-Methylthio)butylmalic acid <=> 3-(4'-Methylthio)butylmalic acid (R08628, EC 4.2.1.170). Catalysed by 3-isopropylmalate/(R)-2-methylmalate dehydratase large subunit: leuC.
  2-(5'-Methylthio)pentylmalic acid <=> 3-(5'-Methylthio)pentylmalic acid (R08634, EC 4.2.1.170). Catalysed by 3-isopropylmalate/(R)-2-methylmalate dehydratase large subunit: leuC.
  2-(6'-Methylthio)hexylmalic acid <=> 3-(6'-Methylthio)hexylmalic acid (R08641, EC 4.2.1.170). Catalysed by 3-isopropylmalate/(R)-2-methylmalate dehydratase large subunit: leuC.
  2-(7'-Methylthio)heptylmalic acid <=> 3-(7'-Methylthio)heptylmalic acid (R08645, EC 4.2.1.170). Catalysed by 3-isopropylmalate/(R)-2-methylmalate dehydratase large subunit: leuC.

The pathway described above: 2-Oxocarboxylic acid metabolism - Desulfomicrobium sp. ZS1
KEGG pathway desu01210
Class: Pathway map

2-Oxocarboxylic acids, also called 2-oxo acids and alpha-keto acids, are the most elementary set of metabolites that includes pyruvate (2-oxopropanoate), 2-oxobutanoate, oxaloacetate (2-oxosuccinate) and 2-oxoglutarate. This diagram illustrates the architecture of chain extension and modification reaction modules for 2-oxocarboxylic acids. The chain extension module RM001 is a tricarboxylic pathway where acetyl-CoA derived carbon is used to extend the chain length by one. The chain modification modules RM002 (including RM032) and RM033, together with a reductive amination step (RC00006 or RC00036), generate basic and branched-chain amino acids, respectively. The modification module RM030 is used in the biosynthesis of glucosinolates, a class of plant secondary metabolites, for conversion to oxime followed by addition of thio-glucose moiety. Furthermore, the chain extension from 2-oxoadipate to 2-oxosuberate is followed by coenzyme B biosynthesis in methonogenic archaea.

[Modules complete in this genome]
  Valine/isoleucine biosynthesis, pyruvate => valine / 2-oxobutanoate => isoleucine (M00019)
  Ornithine biosynthesis, glutamate => ornithine (M00028)
  Citrate cycle, first carbon oxidation, oxaloacetate => 2-oxoglutarate (M00010)
  Leucine biosynthesis, 2-oxoisovalerate => 2-oxoisocaproate (M00432)
  Pyruvate oxidation, pyruvate => acetyl-CoA (M00307)

[Related pathways]
  Citrate cycle (TCA cycle); Arginine biosynthesis; Alanine, aspartate and glutamate metabolism; Glycine, serine and threonine metabolism; Cysteine and methionine metabolism; Valine, leucine and isoleucine biosynthesis; Lysine biosynthesis; Lysine degradation; Pyruvate metabolism; Propanoate metabolism; Methane metabolism
